Path2Models BMID000000140779: Pentose phosphate pathway
Organism: Shewanella halifaxensis (strain HAW-EB4)
24 reactions and 37 genes.
The model assigns no subsystems; reactions are grouped by the KEGG pathway of their KEGG reaction, so a group may be only a fragment of its pathway. Arrows are two-way because the pipeline did not curate directions.

1. D-fructose-1,6-bisphosphate D-glyceraldehyde-3-phosphate-lyase (glycerone-phosphate-forming) (MNXR2184_i), EC 4.1.2.13
   D-fructofuranose 1,6-bisphosphate(4-) ⇌ D-glyceraldehyde 3-phosphate + glycerone phosphate  (intracellular)
   Genes: Shal_0847 or MetaCyc_GH1X_863_MONOMER
   KEGG R01068, R01070

2. 2-dehydro-3-deoxy-D-gluconate-6-phosphate D-glyceraldehyde-3-phosphate-lyase (MNXR1488_i), EC 4.1.2.-, 4.1.2.14
   pyruvate + D-glyceraldehyde 3-phosphate ⇌ 2-dehydro-3-deoxy-6-phosphonato-D-gluconate(3-)  (intracellular)
   Genes: Shal_1952 or MetaCyc_GH1X_2026_MONOMER
   KEGG R05605

3. 6-Phospho-D-gluconate hydro-lyase(2-dehydro-3-deoxy-6-phospho-D-gluconate-forming) (MNXR1874_i), EC 4.2.1.12
   H2O + 2-dehydro-3-deoxy-6-phosphonato-D-gluconate(3-) ⇌ 6-phosphonatooxy-D-gluconate  (intracellular)
   Genes: Shal_1951 or MetaCyc_GH1X_2025_MONOMER
   KEGG R02036

4. 6-phospho-D-gluconate:NADP+ 2-oxidoreductase (decarboxylating) (MNXR2793_i), EC 1.1.1.-, 1.1.1.44
   CO(2) + D-ribulose 5-phosphate(2-) + NADPH ⇌ 6-phosphonatooxy-D-gluconate + NADP(+)  (intracellular)
   Genes: Shal_2899 or MetaCyc_GH1X_2999_MONOMER or MetaCyc_GH1X_1841_MONOMER
   KEGG R01528

5. 6-Phospho-D-glucono-1,5-lactone lactonohydrolase (MNXR4190_i), EC 3.1.1.31
   H2O + 6-O-phosphono-D-glucono-1,5-lactone ⇌ H(+) + 6-phosphonatooxy-D-gluconate  (intracellular)
   Genes: Shal_1950 or MetaCyc_GH1X_2024_MONOMER
   KEGG R02035

6. D-glucose-6-phosphate:NADP+ 1-oxidoreductase (MNXR2456_i), EC 1.1.1.49
   H(+) + 6-O-phosphono-D-glucono-1,5-lactone + NADPH ⇌ NADP(+) + beta-D-glucose 6-phosphate(2-)  (intracellular)
   Genes: Shal_1949 or MetaCyc_GH1X_2023_MONOMER
   KEGG R00835, R02736

7. alpha-D-Glucose 6-phosphate ketol-isomerase (MNXR6501_i), EC 5.1.3.15, 5.3.1.9
   alpha-D-glucose 6-phosphate(2-) ⇌ beta-D-glucose 6-phosphate(2-)  (intracellular)
   Genes: Shal_1121 or Shal_2435
   KEGG R02739

8. D-glyceraldehyde 3-phosphate:NADP+ oxidoreductase (MNXR6972_i), EC 1.2.1.9
   H2O + NADP(+) + D-glyceraldehyde 3-phosphate ⇌ 2 H(+) + 3-phospho-D-glycerate + NADPH  (intracellular)
   Genes: MetaCyc_GH1X_3217_MONOMER
   KEGG R01058

9. 2-deoxy-D-ribose-5-phosphate acetaldehyde-lyase (D-glyceraldehyde-3-phosphate-forming) (MNXR1794_i), EC 4.1.2.4
   D-glyceraldehyde 3-phosphate + acetaldehyde ⇌ 2-deoxy-D-ribofuranose 5-phosphate(2-)  (intracellular)
   Genes: Shal_3136 or MetaCyc_GH1X_3236_MONOMER
   KEGG R01066

10. R02750 (MNXR34453_i), EC 2.7.1.15
   H(+) + 2-deoxy-D-ribofuranose 5-phosphate(2-) + ADP ⇌ ATP + Deoxyribose  (intracellular)
   Genes: Shal_0582
   KEGG R02750

11. 2-deoxy-D-ribose 1-phosphate 1,5-phosphomutase (MNXR4396_i), EC 5.4.2.7
   2-deoxy-alpha-D-ribose 1-phosphate(2-) ⇌ 2-deoxy-D-ribofuranose 5-phosphate(2-)  (intracellular)
   Genes: Shal_3134 or MetaCyc_GH1X_3234_MONOMER
   KEGG R02749

12. Sedoheptulose-7-phosphate:D-glyceraldehyde-3-phosphate glycolaldehyde transferase (MNXR56324_i), EC 2.2.1.1
   sedoheptulose 7-phosphate(2-) + D-glyceraldehyde 3-phosphate ⇌ D-xylulose 5-phosphate(2-) + D-ribose 5-phosphate  (intracellular)
   Genes: Shal_0844 or MetaCyc_GH1X_860_MONOMER
   KEGG R01641

13. ATP:D-ribose-5-phosphate diphosphotransferase (MNXR55861_i), EC 2.7.6.1
   H(+) + AMP + 5-phosphoribosyl diphosphate ⇌ ATP + D-ribose 5-phosphate  (intracellular)
   Genes: Shal_3215 or MetaCyc_GH1X_3317_MONOMER
   KEGG R01049

14. D-Ribose 1,5-phosphomutase (MNXR55844_i), EC 5.4.2.2, 5.4.2.7
   alpha-D-ribose 1-phosphate(2-) ⇌ D-ribose 5-phosphate  (intracellular)
   Genes: Shal_3134 or Shal_2238 or MetaCyc_GH1X_3234_MONOMER
   KEGG R01057

15. ATP:D-ribose 5-phosphotransferase (MNXR57089_i), EC 2.7.1.15
   H(+) + ADP + D-ribose 5-phosphate ⇌ ATP + beta-D-ribose  (intracellular)
   Genes: Shal_0582
   KEGG R01051

16. D-ribose-5-phosphate aldose-ketose-isomerase (MNXR55894_i), EC 5.3.1.20, 5.3.1.6
   D-ribulose 5-phosphate(2-) ⇌ D-ribose 5-phosphate  (intracellular)
   Genes: Shal_0870 or MetaCyc_GH1X_886_MONOMER
   KEGG R01056

17. D-Ribulose-5-phosphate 3-epimerase (MNXR4653_i), EC 5.1.3.1
   D-xylulose 5-phosphate(2-) ⇌ D-ribulose 5-phosphate(2-)  (intracellular)
   Genes: Shal_4076 or MetaCyc_GH1X_4209_MONOMER
   KEGG R01529

18. D-Fructose 6-phosphate:D-glyceraldehyde-3-phosphate glycolaldehyde transferase (MNXR35646_i), EC 2.2.1.1
   D-xylulose 5-phosphate(2-) + D-erythrose 4-phosphate(2-) ⇌ D-glyceraldehyde 3-phosphate + beta-D-fructofuranose 6-phosphate(2-)  (intracellular)
   Genes: Shal_0844 or MetaCyc_GH1X_860_MONOMER
   KEGG R01067, R01830

19. sedoheptulose-7-phosphate:D-glyceraldehyde-3-phosphate glyceronetransferase (MNXR35645_i), EC 2.2.1.2
   D-erythrose 4-phosphate(2-) + beta-D-fructofuranose 6-phosphate(2-) ⇌ sedoheptulose 7-phosphate(2-) + D-glyceraldehyde 3-phosphate  (intracellular)
   Genes: Shal_1122 or MetaCyc_GH1X_1136_MONOMER
   KEGG R01827, R08575

20. D-Xylulose 5-phosphate D-glyceraldehyde-3-phosphate-lyase (adding phosphate; acetyl-phosphate-forming) (MNXR5894_i), EC 4.1.2.22, 4.1.2.9
   H2O + acetyl phosphate(2-) + D-glyceraldehyde 3-phosphate ⇌ D-xylulose 5-phosphate(2-) + phosphate  (intracellular)
   Genes: Shal_1124 or MetaCyc_GH1X_1138_MONOMER
   KEGG R01621

21. D-Fructose-1,6-bisphosphate 1-phosphohydrolase (MNXR39683_i), EC 3.1.3.11
   H2O + D-fructofuranose 1,6-bisphosphate(4-) ⇌ beta-D-fructofuranose 6-phosphate(2-) + phosphate  (intracellular)
   Genes: Shal_0784 or MetaCyc_GH1X_800_MONOMER
   KEGG R00762, R04780

22. alpha-D-Glucose 6-phosphate ketol-isomerase (MNXR35757_i), EC 5.3.1.9
   beta-D-fructofuranose 6-phosphate(2-) ⇌ alpha-D-glucose 6-phosphate(2-)  (intracellular)
   Genes: Shal_1121 or MetaCyc_GH1X_1135_MONOMER
   KEGG R02740

23. ATP:D-fructose-6-phosphate 1-phosphotransferase (MNXR39694_i), EC 2.7.1.11
   H(+) + D-fructofuranose 1,6-bisphosphate(4-) + ADP ⇌ ATP + beta-D-fructofuranose 6-phosphate(2-)  (intracellular)
   Genes: Shal_0784
   KEGG R00756, R04779

24. ADP:D-fructose-6-phosphate 1-phosphotransferase (MNXR39702_i), EC 2.7.1.146
   H(+) + AMP + D-fructofuranose 1,6-bisphosphate(4-) ⇌ ADP + beta-D-fructofuranose 6-phosphate(2-)  (intracellular)
   Genes: Shal_0784
   KEGG R05805, R09084

Genes: Shal_0847, MetaCyc_GH1X_863_MONOMER, Shal_0784, MetaCyc_GH1X_800_MONOMER, Shal_1121, MetaCyc_GH1X_1135_MONOMER, Shal_2435, Shal_1952, MetaCyc_GH1X_2026_MONOMER, Shal_0582, Shal_3134, MetaCyc_GH1X_3234_MONOMER, Shal_3136, MetaCyc_GH1X_3236_MONOMER, Shal_3215, MetaCyc_GH1X_3317_MONOMER, Shal_2238, Shal_0844, MetaCyc_GH1X_860_MONOMER, Shal_0870, MetaCyc_GH1X_886_MONOMER, Shal_4076, MetaCyc_GH1X_4209_MONOMER, Shal_2899, MetaCyc_GH1X_2999_MONOMER, MetaCyc_GH1X_1841_MONOMER, Shal_1950, MetaCyc_GH1X_2024_MONOMER, Shal_1949, MetaCyc_GH1X_2023_MONOMER, Shal_1951, MetaCyc_GH1X_2025_MONOMER, Shal_1122, MetaCyc_GH1X_1136_MONOMER, Shal_1124, MetaCyc_GH1X_1138_MONOMER, MetaCyc_GH1X_3217_MONOMER